ec3HP (hongzhonglu/Unified_Yeast_GEMs_Database): Phosphonate and phosphinate metabolism
Organism: Saccharomyces cerevisiae S288C
18 reactions and 4 genes.
The model file names no subsystems; reactions are grouped by the subsystem or pathway that their identifiers have in BiGG, VMH, KEGG or MetaCyc, so a group may be only a fragment of its pathway.

reaction | equation | compartment | EC | gene rule | PMID
r_0274No1: choline phosphate cytididyltransferase (No1) | choline phosphate + CTP + H+ + 8.34168e-06 prot_P13259 -> CDP-choline + diphosphate | cytoplasm | - | PCT1 | -
r_0885No1: phosphoethanolamine cytidyltransferase (No1) | CTP + H+ + O-phosphoethanolamine + 0.000241546 prot_P33412 -> CDP-ethanolamine + diphosphate | cytoplasm | - | ECT1 | -
r_2520No1: ethanolaminephosphotransferase (1-16:0, 2-16:1), ER membrane (No1) | diglyceride (1-16:0, 2-16:1) [endoplasmic reticulum membrane] + CDP-ethanolamine [endoplasmic reticulum membrane] + 0.00469755 prot_P22140 [cytoplasm] -> H+ [endoplasmic reticulum membrane] + CMP [endoplasmic reticulum membrane] + phosphatidylethanolamine (1-16:0, 2-16:1) [endoplasmic reticulum membrane] | several | - | EPT1 | -
r_2521No1: ethanolaminephosphotransferase (1-16:1, 2-16:1), ER membrane (No1) | diglyceride (1-16:1, 2-16:1) [endoplasmic reticulum membrane] + CDP-ethanolamine [endoplasmic reticulum membrane] + 0.00469755 prot_P22140 [cytoplasm] -> H+ [endoplasmic reticulum membrane] + CMP [endoplasmic reticulum membrane] + phosphatidylethanolamine (1-16:1, 2-16:1) [endoplasmic reticulum membrane] | several | - | EPT1 | -
r_2522No1: ethanolaminephosphotransferase (1-18:0, 2-16:1), ER membrane (No1) | diglyceride (1-18:0, 2-16:1) [endoplasmic reticulum membrane] + CDP-ethanolamine [endoplasmic reticulum membrane] + 0.00469755 prot_P22140 [cytoplasm] -> H+ [endoplasmic reticulum membrane] + CMP [endoplasmic reticulum membrane] + phosphatidylethanolamine (1-18:0, 2-16:1) [endoplasmic reticulum membrane] | several | - | EPT1 | -
r_2523No1: ethanolaminephosphotransferase (1-18:1, 2-16:1), ER membrane (No1) | diglyceride (1-18:1, 2-16:1) [endoplasmic reticulum membrane] + CDP-ethanolamine [endoplasmic reticulum membrane] + 0.00469755 prot_P22140 [cytoplasm] -> H+ [endoplasmic reticulum membrane] + CMP [endoplasmic reticulum membrane] + phosphatidylethanolamine (1-18:1, 2-16:1) [endoplasmic reticulum membrane] | several | - | EPT1 | -
r_2524No1: ethanolaminephosphotransferase (1-16:0, 2-18:1), ER membrane (No1) | diglyceride (1-16:0, 2-18:1) [endoplasmic reticulum membrane] + CDP-ethanolamine [endoplasmic reticulum membrane] + 0.00469755 prot_P22140 [cytoplasm] -> H+ [endoplasmic reticulum membrane] + CMP [endoplasmic reticulum membrane] + phosphatidylethanolamine (1-16:0, 2-18:1) [endoplasmic reticulum membrane] | several | - | EPT1 | -
r_2525No1: ethanolaminephosphotransferase (1-16:1, 2-18:1), ER membrane (No1) | diglyceride (1-16:1, 2-18:1) [endoplasmic reticulum membrane] + CDP-ethanolamine [endoplasmic reticulum membrane] + 0.00469755 prot_P22140 [cytoplasm] -> H+ [endoplasmic reticulum membrane] + CMP [endoplasmic reticulum membrane] + phosphatidylethanolamine (1-16:1, 2-18:1) [endoplasmic reticulum membrane] | several | - | EPT1 | -
r_2526No1: ethanolaminephosphotransferase (1-18:0, 2-18:1), ER membrane (No1) | diglyceride (1-18:0, 2-18:1) [endoplasmic reticulum membrane] + CDP-ethanolamine [endoplasmic reticulum membrane] + 0.00469755 prot_P22140 [cytoplasm] -> H+ [endoplasmic reticulum membrane] + CMP [endoplasmic reticulum membrane] + phosphatidylethanolamine (1-18:0, 2-18:1) [endoplasmic reticulum membrane] | several | - | EPT1 | -
r_2527No1: ethanolaminephosphotransferase (1-18:1, 2-18:1), ER membrane (No1) | diglyceride (1-18:1, 2-18:1) [endoplasmic reticulum membrane] + CDP-ethanolamine [endoplasmic reticulum membrane] + 0.00469755 prot_P22140 [cytoplasm] -> H+ [endoplasmic reticulum membrane] + CMP [endoplasmic reticulum membrane] + phosphatidylethanolamine (1-18:1, 2-18:1) [endoplasmic reticulum membrane] | several | - | EPT1 | -
arm_r_2528: cholinephosphotransferase (1-16:0, 2-16:1), ER membrane (arm) | diglyceride (1-16:0, 2-16:1) + CDP-choline -> pmet_r_2528 | endoplasmic reticulum membrane | - | EPT1 or CPT1 | -
arm_r_2529: cholinephosphotransferase (1-16:1, 2-16:1), ER membrane (arm) | diglyceride (1-16:1, 2-16:1) + CDP-choline -> pmet_r_2529 | endoplasmic reticulum membrane | - | EPT1 or CPT1 | -
arm_r_2530: cholinephosphotransferase (1-18:0, 2-16:1), ER membrane (arm) | diglyceride (1-18:0, 2-16:1) + CDP-choline -> pmet_r_2530 | endoplasmic reticulum membrane | - | EPT1 or CPT1 | -
arm_r_2531: cholinephosphotransferase (1-18:1, 2-16:1), ER membrane (arm) | diglyceride (1-18:1, 2-16:1) + CDP-choline -> pmet_r_2531 | endoplasmic reticulum membrane | - | EPT1 or CPT1 | -
arm_r_2532: cholinephosphotransferase (1-16:0, 2-18:1), ER membrane (arm) | diglyceride (1-16:0, 2-18:1) + CDP-choline -> pmet_r_2532 | endoplasmic reticulum membrane | - | EPT1 or CPT1 | -
arm_r_2533: cholinephosphotransferase (1-16:1, 2-18:1), ER membrane (arm) | diglyceride (1-16:1, 2-18:1) + CDP-choline -> pmet_r_2533 | endoplasmic reticulum membrane | - | EPT1 or CPT1 | -
arm_r_2534: cholinephosphotransferase (1-18:0, 2-18:1), ER membrane (arm) | diglyceride (1-18:0, 2-18:1) + CDP-choline -> pmet_r_2534 | endoplasmic reticulum membrane | - | EPT1 or CPT1 | -
arm_r_2535: cholinephosphotransferase (1-18:1, 2-18:1), ER membrane (arm) | diglyceride (1-18:1, 2-18:1) + CDP-choline -> pmet_r_2535 | endoplasmic reticulum membrane | - | EPT1 or CPT1 | -